Murein Biosynthesis in Vibrio campbellii ATCC BAA 1116 ATCC BAA 1116 BB120
Subsystem of EMBL GEMs Vibrio campbellii ATCC BAA 1116 ATCC BAA 1116 BB120, a genome-scale metabolic model of Vibrio campbellii ATCC BAA 1116 ATCC BAA 1116 BB120. It holds 13 reactions and 11 genes.
The model file names no subsystems; reactions are grouped by the subsystem or pathway that their identifiers have in BiGG, VMH, KEGG or MetaCyc, so a group may be only a fragment of its pathway.

1. N-Acetylneuraminate pyruvate-lyase, EC 2.5.1.56
   N-Acetyl-D-mannosamine + H2O + Phosphoenolpyruvate -> N-Acetylneuraminate + Phosphate  (cytosol)
   Genes: WP_012126827.1

2. Murein D,D-carboxypeptidase (murein5p3p) (periplasm), EC 3.4.16.4
   H2O + Two linked disacharide pentapeptide and tripeptide murein units (uncrosslinked, middle of chain) -> D-Alanine + Two linked disacharide tetrapeptide and tripeptide murein units (uncrosslinked, middle of chain)  (periplasm)
   Genes: C1N50_RS22875 or C1N50_RS12915 or WP_021017989.1 or WP_086028456.1

3. Murein polymerizing transglycosylase
   2 Undecaprenyl-diphospho-N-acetylmuramoyl-(N-acetylglucosamine)-L-ala-D-glu-meso-2,6-diaminopimeloyl-D-ala-D-ala [cytosol] -> 2 H+ [cytosol] + 2 Undecaprenyl diphosphate [cytosol] + Two linked disacharide pentapeptide murein units (uncrosslinked, middle of chain) [periplasm]
   Genes: WP_012126436.1 or WP_012128857.1 or (WP_012126436.1 and WP_041853240.1) or (WP_012128857.1 and WP_041853240.1)

4. Murein crosslinking transpeptidase 1A:(A2pm->D-ala) (periplasm)
   Two linked disacharide pentapeptide murein units (uncrosslinked, middle of chain) -> D-Alanine + Two disacharide linked murein units, pentapeptide crosslinked tetrapeptide (A2pm->D-ala) (middle of chain)  (periplasm)
   Genes: WP_012126436.1 or WP_012126982.1 or WP_012127186.1 or WP_012128857.1

5. Murein D,D-carboxypeptidase (murein5px4p) (periplasm), EC 3.4.16.4
   H2O + Two disacharide linked murein units, pentapeptide crosslinked tetrapeptide (A2pm->D-ala) (middle of chain) -> D-Alanine + Two disacharide linked murein units, tetrapeptide corsslinked tetrapeptide (A2pm->D-ala) (middle of chain)  (periplasm)
   Genes: C1N50_RS22875 or C1N50_RS12915 or WP_021017989.1 or WP_086028456.1

6. Murein L,D-carboxypeptidase (murein5px4p) (periplasm), EC 3.4.17.13
   H2O + Two disacharide linked murein units, pentapeptide crosslinked tetrapeptide (A2pm->D-ala) (middle of chain) -> D-Alanyl-D-alanine + Two disacharide linked murein units, tripeptide crosslinked tetrapeptide (A2pm->D-ala) (middle of chain)  (periplasm)

7. Murein crosslinking transpeptidase 1B:(A2pm->A2pm) (periplasm)
   Two linked disacharide pentapeptide murein units (uncrosslinked, middle of chain) -> D-Alanyl-D-alanine + Two disacharide linked murein units, pentapeptide corsslinked tripeptide (A2pm->A2pm) (middle of chain)  (periplasm)
   Genes: WP_012126436.1 or WP_012128857.1

8. Murein L,D-carboxypeptidase (murein5px3p) (periplasm), EC 3.4.17.13
   H2O + Two disacharide linked murein units, pentapeptide corsslinked tripeptide (A2pm->A2pm) (middle of chain) -> D-Alanyl-D-alanine + Two disacharide linked murein units, tripeptide crosslinked tripeptide (A2pm->A2pm) (middle of chain)  (periplasm)

9. Murein D,D-carboxypeptidase (murein5p5p) (periplasm), EC 3.4.16.4
   H2O + Two linked disacharide pentapeptide murein units (uncrosslinked, middle of chain) -> D-Alanine + Two linked disacharide pentapeptide and tetrapeptide murein units (uncrosslinked, middle of chain)  (periplasm)
   Genes: C1N50_RS22875 or C1N50_RS12915 or WP_021017989.1 or WP_086028456.1

10. Murein D,D-carboxypeptidase (murein5p4p) (periplasm), EC 3.4.16.4
   H2O + Two linked disacharide pentapeptide and tetrapeptide murein units (uncrosslinked, middle of chain) -> D-Alanine + Two linked disacharide tetrapeptide murein units (uncrosslinked, middle of chain)  (periplasm)
   Genes: C1N50_RS22875 or C1N50_RS12915 or WP_021017989.1 or WP_086028456.1

11. Murein polymerizing transglycosylase 2 (three linked units)
   Undecaprenyl-diphospho-N-acetylmuramoyl-(N-acetylglucosamine)-L-ala-D-glu-meso-2,6-diaminopimeloyl-D-ala-D-ala [cytosol] + Two linked disacharide pentapeptide murein units (uncrosslinked, middle of chain) [periplasm] -> H+ [cytosol] + Undecaprenyl diphosphate [cytosol] + Three linked disacharide pentapeptide murein units (uncrosslinked, middle of chain) [periplasm]
   Genes: WP_012126436.1 or WP_012128857.1 or mtgA or (WP_012126436.1 and WP_041853240.1) or (WP_012128857.1 and WP_041853240.1)

12. Murein crosslinking transpeptidase 1A:(A2pm->D-ala) (periplasm)
   Three linked disacharide pentapeptide murein units (uncrosslinked, middle of chain) -> 2 D-Alanine + Three disacharide linked murein units (pentapeptide crosslinked tetrapeptide (A2pm->D-ala) tetrapeptide corsslinked tetrapeptide (A2pm->D-ala)) (middle of chain)  (periplasm)
   Genes: WP_012126436.1 or WP_012126982.1 or WP_012127186.1 or WP_012128857.1

13. Murein D,D-carboxypeptidase (murein5px4px4p) (periplasm), EC 3.4.16.4
   H2O + Three disacharide linked murein units (pentapeptide crosslinked tetrapeptide (A2pm->D-ala) tetrapeptide corsslinked tetrapeptide (A2pm->D-ala)) (middle of chain) -> D-Alanine + Three disacharide linked murein units (tetrapeptide crosslinked tetrapeptide (A2pm->D-ala) & tetrapeptide corsslinked tetrapeptide (A2pm->D-ala)) (middle of chain)  (periplasm)
   Genes: C1N50_RS22875 or C1N50_RS12915 or WP_021017989.1 or WP_086028456.1